One subsystem of Path2Models BMID000000142347, a genome-scale metabolic model of Aequorivita sublithincola (strain DSM 14238 / LMG 21431 / ACAM 643 / 9-3): 2 reactions and 3 genes.
The model assigns no subsystems; reactions are grouped by the KEGG pathway of their KEGG reaction, so a group may be only a fragment of its pathway. Arrows are two-way because the pipeline did not curate directions.

1. L-tyrosine:2-oxoglutarate aminotransferase, EC 2.6.1.1, 2.6.1.5, 2.6.1.57, 2.6.1.9
   2-oxoglutarate + L-tyrosine zwitterion <-> 3-(4-hydroxyphenyl)pyruvate + L-glutamate  (intracellular)
   Genes: Aeqsu_0451 or Aeqsu_0519 or Aeqsu_2665
   KEGG R00734

2. L-Tyrosine:oxygen oxidoreductase (deaminating), EC 1.4.3.2
   H(+) + H2O + dioxygen + L-tyrosine zwitterion <-> H(+) + NH4(+) + 3-(4-hydroxyphenyl)pyruvate + hydrogen peroxide  (intracellular)
   Genes: Aeqsu_0451 or Aeqsu_0519 or Aeqsu_2665
   KEGG R00729

Subsystem: Isoquinoline alkaloid biosynthesis